Oxidative Phosphorylation in an organism or community that the file does not name
Subsystem of bg11-EX_photon_e:95.61-wt_30Context_Model (extrevaro/e-merlin), a genome-scale metabolic model of an organism or community that the file does not name. It holds 10 reactions and 26 genes.
The model file names no subsystems; reactions are grouped by the subsystem or pathway that their identifiers have in BiGG, VMH, KEGG or MetaCyc, so a group may be only a fragment of its pathway.

- Plastoquinol + 0.5 O2 => Plastoquinone + H2O in the periplasm. Cytochrome oxidase bd (plastocianine-8  2 protons) (periplasm), encoded by SGL_RS05010 and SGL_RS05015.
- NADPH + NAD+ => NADP+ + NADH in the cytosol. NAD transhydrogenase (EC 1.6.1.1, 1.6.1.2, 1.6.1.3), encoded by SGL_RS06815 and SGL_RS06840.
- H+ + NADH + Ubiquinone-8 => NAD+ + Ubiquinol-8 in the cytosol. NADH dehydrogenase (ubiquinone-8 ), encoded by SGL_RS02610 or SGL_RS08115 or SGL_RS08135 or SGL_RS17540.
- H+ [cytosol] + NADH [cytosol] + Plastoquinone [thylakoid lumen] => NAD+ [cytosol] + Plastoquinol [thylakoid lumen]. NADH dehydrogenase 2 (plastoquinone-8) (tilacoide), encoded by SGL_RS08115 or SGL_RS08135 or SGL_RS17540.
- H+ + NADPH + Oxidized thioredoxin => NADP+ + Reduced thioredoxin in the cytosol. Thioredoxin reductase (NADPH) (EC 1.6.4.5, 1.8.1.9), encoded by SGL_RS18325.
- ATP C10H12N5O13P3 + Diphosphate <=> ADP C10H12N5O10P2 + Inorganic triphosphate in the cytosol. Polyphosphate kinase, encoded by SGL_RS15845.
- 4 H+ [cytosol] + 2 Plastocyanin(Cu+) [periplasm] + 0.5 O2 [periplasm] => 2 H+ [periplasm] + 2 Plastocyanin(Cu2+) [periplasm] + H2O [periplasm]. Cytochrome c oxidase, synechocystis (2 protons periplasm), encoded by (SGL_RS05540 and SGL_RS05545 and SGL_RS05550) or (SGL_RS05540 and SGL_RS05545 and SGL_RS09080) or (SGL_RS05540 and SGL_RS05550 and SGL_RS09075) or (SGL_RS05540 and SGL_RS09075 and SGL_RS09080) or (SGL_RS05545 and SGL_RS05550 and SGL_RS09865) or (SGL_RS05545 and SGL_RS09080 and SGL_RS09865) or (SGL_RS05550 and SGL_RS09075 and SGL_RS09865) or (SGL_RS09075 and SGL_RS09080 and SGL_RS09865).
- 4 H+ [cytosol] + 2 Ferrocytochrome c6 [periplasm] + 0.5 O2 [periplasm] => 2 H+ [periplasm] + 2 Ferricytochrome c6 [periplasm] + H2O [periplasm]. Cytochrome c oxidase, synechocystis (2 protons), encoded by (SGL_RS05540 and SGL_RS05545 and SGL_RS05550) or (SGL_RS05540 and SGL_RS05545 and SGL_RS09080) or (SGL_RS05540 and SGL_RS05550 and SGL_RS09075) or (SGL_RS05540 and SGL_RS09075 and SGL_RS09080) or (SGL_RS05545 and SGL_RS05550 and SGL_RS09865) or (SGL_RS05545 and SGL_RS09080 and SGL_RS09865) or (SGL_RS05550 and SGL_RS09075 and SGL_RS09865) or (SGL_RS09075 and SGL_RS09080 and SGL_RS09865).
- 3 ADP C10H12N5O10P2 [cytosol] + 14 H+ [periplasm] + 3 Phosphate [cytosol] => 3 H2O [cytosol] + 3 ATP C10H12N5O13P3 [cytosol] + 11 H+ [cytosol]. ATP synthase (four protons for one ATP) (periplasm), encoded by SGL_RS02670 and SGL_RS02675 and SGL_RS02680 and SGL_RS02685 and SGL_RS02690 and SGL_RS02695 and SGL_RS02700 and SGL_RS02705 and SGL_RS09705 and SGL_RS09710.
- 3 ADP C10H12N5O10P2 [cytosol] + 14 H+ [thylakoid lumen] + 3 Phosphate [cytosol] => 3 H2O [cytosol] + 3 ATP C10H12N5O13P3 [cytosol] + 11 H+ [cytosol]. ATP synthetase(u), encoded by SGL_RS02670 and SGL_RS02675 and SGL_RS02680 and SGL_RS02685 and SGL_RS02690 and SGL_RS02695 and SGL_RS02700 and SGL_RS02705 and SGL_RS09705 and SGL_RS09710.